bin_086 (David-Lee86/min-com-choc): NADH repair
Organism: an organism or community that the file does not name
4 reactions and 2 genes.

1. RXN-12754
   NADH + H2O → (R)-NADHX  (cytosol)

2. (6R)-6beta-hydroxy-1,4,5,6-tetrahydronicotinamide-adenine-dinucleotide 6-epimerase (RXN-12752)
   (R)-NADHX → (S)-NADHX  (cytosol)

3. (6S)-beta-6-Hydroxy-1,4,5,6-tetrahydronicotinamide-adenine- (4.2.1.93-RXN)
   ATP + (S)-NADHX → H+ + phosphate + NADH + ADP  (cytosol)
   Genes: (bin_086_contig8_161023_161223_+) or (bin_086_contig8_161350_162072_+)

4. RXN-12753
   NADH + H2O → (S)-NADHX  (cytosol)

Genes: bin_086_contig8_161023_161223_+, bin_086_contig8_161350_162072_+